Cell wall biosynthesis in Enterococcus faecium HM1073
Subsystem of AGORA2 Enterococcus faecium HM1073, a genome-scale metabolic model of Enterococcus faecium HM1073, version 2.01. It holds 57 reactions and 26 genes.

- N-Acetyl-beta-D-mannosaminyl-1,4-N-acetyl-D- glucosaminyldiphosphoundecaprenol + 45 CDPglycerol ⇌ 45 CMP + 45 H+ + Prenol-45n teichoic acid in the cytosol. CDP-glycerol polyglycerophosphate glycerophosphotransferase, no gene assigned. MetaNetX MNXR28650.
- 45 D-alanine + 45 ATP + Prenol-45n teichoic acid → 45 AMP + 45 H2O + 45 Diphosphate + Prenol-45n teichoic acid-alanine substituted in the cytosol. D-alanine-polyphosphoribitol ligase, encoded by (SSI_RS10310 or SSI_RS10315) and SSI_RS10330 and SSI_RS10325 and SSI_RS10320. MetaNetX MNXR28649.
- Peptidoglycan polymer (n-1 subunits) + Prenol-45n teichoic acid-alanine substituted ⇌ glycerol teichoic acid (n=45), linked, D-ala substituted + Undecaprenyl phosphate in the cytosol. Teichoic acid D-alanine substituted export, encoded by SSI_RS10740 and (SSI_RS10745 or SSI_RS08245). MetaNetX MNXR28654.
- UDP-N-acetyl-alpha-D-glucosamine(2-) + Undecaprenyl phosphate → UMP + Undecaprenyl diphospho N-acetyl-glucosamine in the cytosol. UDP-N-acetylglucosamine:undecaprenylphosphate N-acetylglucosamine -1-phosphate transferase (EC 2.7.8.33), encoded by SSI_RS10690. MetaNetX MNXR81467.
- H2O + 30 UDP-N-acetyl-D-galactosamine(2-) + 30 UDPglucose ⇌ minor teichoic acid (acetylgalactosamine glucose phosphate, n=30) + 30 UDP + 30 UMP in the cytosol. Minor teichoic acid synthesis (n=30), no gene assigned. MetaNetX MNXR84311.
- UDP-N-acetylmuramoyl-L-alanyl-gamma-D-glutamyl-L-lysyl-D-alanyl-D-alanine + Undecaprenyl phosphate → Undecaprenyl-diphospho-N-acetylmuramoyl-L-alanyl-gamma-D-glutamyl-L-lysyl-D-alanyl-D-alanine + UMP in the cytosol. phospho-N-acetylmuramoyl-pentapeptide-transferase (gamma-glutamate) (EC 2.7.8.13), encoded by SSI_RS10525. MetaNetX MNXR55822.
- Undecaprenyl-diphospho-N-acetylmuramoyl-L-alanyl-gamma-D-glutamyl-L-lysyl-D-alanyl-D-alanine + UDP-N-acetyl-alpha-D-glucosamine(2-) → H+ + Undecaprenyl-diphospho-N-acetylmuramoyl-(N-acetylglucosamine)-L-alanyl-gamma-D-glutamyl-L-lysyl-D-alanyl-D-alanine + UDP in the cytosol. UDP-N-acetylglucosamine-N-acetylmuramyl-(pentapeptide)pyrophosphoryl-undecaprenol N-acetylglucosamine transferase (EC 2.4.1.227), encoded by SSI_RS10535. MetaNetX MNXR55984.
- ATP + Ammonium + Undecaprenyl-diphospho-N-acetylmuramoyl-(N-acetylglucosamine)-L-alanyl-gamma-D-glutamyl-L-lysyl-D-alanyl-D-alanine → ADP + H+ + phosphate + Undecaprenyl-diphospho-N-acetylmuramoyl-(N-acetylglucosamine)-L-alanyl-D-isoglutaminyl-L-lysyl-D-alanyl-D-alanine in the cytosol. glutamine synthetase (uaaGgla) (EC 6.3.1.2), encoded by SSI_RS10125. MetaNetX MNXR83020.
- Undecaprenyl phosphate + UDP-N-acetylmuramoyl-L-alanyl-D-glutamyl-meso-2,6-diaminopimeloyl-D-alanyl-D-alanine → Undecaprenyl-diphospho-N-acetylmuramoyl-L-alanyl-D-glutamyl-meso-2,6-diaminopimeloyl-D-alanyl-D-alanine + UMP in the cytosol. phospho-N-acetylmuramoyl-pentapeptide-transferase (meso-2,6-diaminopimelate) (EC 2.7.8.13), encoded by SSI_RS10525. MetaNetX MNXR4101.
- UDP-N-acetyl-alpha-D-glucosamine(2-) + Undecaprenyl-diphospho-N-acetylmuramoyl-L-alanyl-D-glutamyl-meso-2,6-diaminopimeloyl-D-alanyl-D-alanine → H+ + Undecaprenyl-diphospho-N-acetylmuramoyl-(N-acetylglucosamine)-L-ala-D-glu-meso-2,6-diaminopimeloyl-D-ala-D-ala + UDP in the cytosol. UDP-N-acetylglucosamine-N-acetylmuramyl-(pentapeptide)pyrophosphoryl-undecaprenol N-acetylglucosamine transferase (EC 2.4.1.227), encoded by SSI_RS10535. MetaNetX MNXR55985.
- ATP + Ammonium + Undecaprenyl-diphospho-N-acetylmuramoyl-(N-acetylglucosamine)-L-ala-D-glu-meso-2,6-diaminopimeloyl-D-ala-D-ala → ADP + H+ + phosphate + Undecaprenyl-diphospho-N-acetylmuramoyl-(N-acetylglucosamine)-L-alanyl-D-glutaminyl-meso-2,6-diaminopimeloyl-D-alanyl-D-alanine in the cytosol. glutamine synthetase (uaagmda) (EC 6.3.1.2), encoded by SSI_RS10125. MetaNetX MNXR83021.
- Peptidoglycan polymer (n-1 subunits) + H+ + Undecaprenyl-diphospho-N-acetylmuramoyl-(N-acetylglucosamine)-L-ala-D-glu-meso-2,6-diaminopimeloyl-D-ala-D-ala → Peptidoglycan polymer (n subunits) + CO2 + Undecaprenyl diphosphate in the cytosol. Peptidoglycan subunit synthesis, encoded by SSI_RS16665 or SSI_RS07800 or SSI_RS13295. MetaNetX MNXR67415.
- H2O + Undecaprenyl diphosphate → H+ + phosphate + Undecaprenyl phosphate in the cytosol. undecaprenyl-diphosphatase (EC 3.6.1.27), encoded by SSI_RS12955. MetaNetX MNXR55989.
- Peptidoglycan polymer (n-1 subunits) + Prenol-45n teichoic acid-glucose substituted ⇌ glycerol teichoic acid (n=45), linked, glucose substituted + Undecaprenyl phosphate in the cytosol. Teichoic acid glucose substituted export, encoded by (SSI_RS08245 or SSI_RS10745) and SSI_RS10740. MetaNetX MNXR28653.
- Peptidoglycan polymer (n-1 subunits) + Prenol-45n teichoic acid ⇌ glycerol teichoic acid (n=45), linked, unsubstituted + Undecaprenyl phosphate in the cytosol. Teichoic acid unsubstituted export, encoded by SSI_RS10740 and (SSI_RS10745 or SSI_RS08245). MetaNetX MNXR28652.
- Prenol-45n teichoic acid + 45 UDPglucose ⇌ 45 H+ + Prenol-45n teichoic acid-glucose substituted + 45 UDP in the cytosol. Polyglycerol-phosphate alpha-glucosyltransferase, no gene assigned. MetaNetX MNXR80491.
- Acetyl-CoA + D-Glucosamine 1-phosphate → N-Acetyl-D-glucosamine 1-phosphate + CoA + H+ in the cytosol. glucosamine-1-phosphate N-acetyltransferase (EC 2.3.1.157), encoded by 1157486.3.609_5_4.peg. MetaNetX MNXR2417.
- ATP + Ammonium + Undecaprenyl-diphospho-N-acetylmuramoyl-(N-acetylglucosamine)-L-alanyl-D-glutamyl-L-lysyl-D-alanyl-D-alanine → ADP + H+ + phosphate + Undecaprenyl-diphospho-N-acetylmuramoyl-(N-acetylglucosamine)-L-alanyl-D-glutaminyl-L-lysyl-D-alanyl-D-alanine in the cytosol. glutamine synthetase (uaaAgld) (EC 6.3.1.2), encoded by SSI_RS10125. MetaNetX MNXR83019.
- Glycerol 3-phosphate + fa6coa,Iso-C16:0 CoA Isohexadecanoyl-CoA ⇌ 1-hexadecanoyl-sn-glycerol 3-phosphate + CoA in the cytosol. Hexadecanoyl(palmitoyl)-glycerol-3-phosphate O-acyltransferase, encoded by SSI_RS04485 and SSI_RS12085. MetaNetX MNXR80496.
- 1,2-Diisoheptadecanoyl-sn-glycerol + UDPglucose ⇌ H+ + Monoglucosyl-1,2 diisoheptadecanoylglycerol + UDP in the cytosol. isoheptadecanoyl-UDP-glucosyltransferase (monoglucosyl), no gene assigned. MetaNetX MNXR80528.
- Monoglucosyl-1,2 diisoheptadecanoylglycerol + UDPglucose ⇌ Diglucosyl-1,2 diisoheptadecanoylglycerol + H+ + UDP in the cytosol. isoheptadecanoyl-UDP-glucosyltransferase (diglucosyl), no gene assigned. MetaNetX MNXR80519.
- 24 CDPglycerol + Diglucosyl-1,2 diisoheptadecanoylglycerol ⇌ 24 CMP + 24 H+ + Isoheptadecanoyllipoteichoic acid (n=24), linked, unsubstituted in the cytosol. isoheptadecanoyl-lipoteichoic acid synthesis (n=24), linked, unsubstituted (EC 2.7.8.12), no gene assigned. MetaNetX MNXR28749.
- Isoheptadecanoyllipoteichoic acid (n=24), linked, unsubstituted + 24 UDPglucose ⇌ 24 H+ + Isoheptadecanoyllipoteichoic acid (n=24), linked, glucose substituted + 24 UDP in the cytosol. Isoheptadecanoyl-lipoteichoic acid synthesis n=24 linked glucose substituted, no gene assigned. MetaNetX MNXR80537.
- 24 D-alanine + 24 ATP + Isoheptadecanoyllipoteichoic acid (n=24), linked, unsubstituted → 24 AMP + 24 H2O + Isoheptadecanoyllipoteichoic acid (n=24), linked, D-alanine substituted + 24 Diphosphate in the cytosol. Isoheptadecanoyl-lipoteichoic acid synthesis n=24 unlinked D-alanine substituted, encoded by SSI_RS10330. MetaNetX MNXR28776.
- Isoheptadecanoyllipoteichoic acid (n=24), linked, unsubstituted + 24 UDP-N-acetyl-alpha-D-glucosamine(2-) ⇌ 24 H+ + Isoheptadecanoyllipoteichoic acid (n=24), linked, N-acetyl-D-glucosamine + 24 UDP in the cytosol. isoheptadecanoyl-lipoteichoic acid synthesis (n=24), linked, N-acetylglucosamine substituted (EC 2.7.8.-), encoded by SSI_RS10690. MetaNetX MNXR67457.
- D-Glucosamine 1-phosphate ⇌ D-Glucosamine 6-phosphate in the cytosol. phosphoglucosamine mutase (EC 5.4.2.10), encoded by 1157486.3.2217_3.peg or 1157486.3.2897_3.peg. MetaNetX MNXR4183.
- Glycerol 3-phosphate + Stearoyl-CoA (n-C18:0CoA) → 1-octadecanoyl-sn-glycerol 3-phosphate + CoA in the cytosol. Stearoyl-glycerol-3-phosphate O-acyltransferase, encoded by SSI_RS04485 and SSI_RS12085. MetaNetX MNXR92341.
- 1,2-Diacyl-sn-glycerol (dioctadecanoyl, n-C18:0) + UDPglucose → H+ + Monoglucosyl-1,2 distearoylglycerol + UDP in the cytosol. Stearoyl-UDP-glucosyltransferase monoglucosyl, no gene assigned. MetaNetX MNXR94335.
- Monoglucosyl-1,2 distearoylglycerol + UDPglucose → Diglucosyl-1,2 distearoylglycerol + H+ + UDP in the cytosol. Stearoyl-UDP-glucosyltransferase diglucosyl, no gene assigned. MetaNetX MNXR80518.
- 24 CDPglycerol + Diglucosyl-1,2 distearoylglycerol ⇌ 24 CMP + 24 H+ + Stearoyllipoteichoic acid (n=24), linked, unsubstituted in the cytosol. stearoyl-lipoteichoic acid synthesis (n=24), linked, unsubstituted (EC 2.7.8.12), no gene assigned. MetaNetX MNXR28748.
- Stearoyllipoteichoic acid (n=24), linked, unsubstituted + 24 UDPglucose ⇌ 24 H+ + Stearoyllipoteichoic acid (n=24), linked, glucose substituted + 24 UDP in the cytosol. Stearoyl-lipoteichoic acsd synthesis n=24 linked glucose substituted, no gene assigned. MetaNetX MNXR80536.
- 24 D-alanine + 24 ATP + Stearoyllipoteichoic acid (n=24), linked, unsubstituted → 24 AMP + 24 H2O + 24 Diphosphate + Stearoyllipoteichoic acid (n=24), linked, D-alanine substituted in the cytosol. Stearoyl-lipoteichoic acid synthesis n=24 unlinked D-alanine substituted, encoded by SSI_RS10330. MetaNetX MNXR28775.
- Stearoyllipoteichoic acid (n=24), linked, unsubstituted + 24 UDP-N-acetyl-alpha-D-glucosamine(2-) ⇌ 24 H+ + Stearoyllipoteichoic acid (n=24), linked, N-acetyl-D-glucosamine + 24 UDP in the cytosol. stearoyl-lipoteichoic acid synthesis (n=24), linked, N-acetylglucosamine substituted (EC 2.7.8.-), encoded by SSI_RS10690. MetaNetX MNXR67456.
- Glycerol 3-phosphate + Tetradecanoyl-CoA (n-C14:0CoA) ⇌ 1-tetradecanoyl-sn-glycerol 3-phosphate + CoA in the cytosol. Tetradecanoyl-CoA(myristoyl)-glycerol-3-phosphate O-acyltransferase, encoded by SSI_RS04485 and SSI_RS12085. MetaNetX MNXR28660.
- dTDP-4-dehydro-6-deoxy-alpha-D-glucose(2-) → dTDP-4-dehydro-6-deoxy-L-mannose(2-) in the cytosol. DTDP-4-Dehydrorhamnose 3, 5-Epimerase (EC 5.1.3.13), encoded by SSI_RS10715. MetaNetX MNXR74752.
- 24 CDPglycerol + Diglucosyl-1,2 dianteisoheptadecanoylglycerol ⇌ Anteisoheptadecanoyllipoteichoic acid (n=24), linked, unsubstituted + 24 CMP + 24 H+ in the cytosol. anteisoheptadecanoyl-lipoteichoic acid synthesis (n=24), linked, unsubstituted (EC 2.7.8.12), no gene assigned. MetaNetX MNXR28750.
- Anteisoheptadecanoyllipoteichoic acid (n=24), linked, unsubstituted + 24 UDPglucose ⇌ Anteisoheptadecanoyllipoteichoic acid (n=24), linked, glucose substituted + 24 H+ + 24 UDP in the cytosol. Anteisoheptadecanoyl-lipoteichoic acid synthesis n=24 linked glucose substituted, no gene assigned. MetaNetX MNXR80538.
- Anteisoheptadecanoyllipoteichoic acid (n=24), linked, unsubstituted + 24 D-alanine + 24 ATP → Anteisoheptadecanoyllipoteichoic acid (n=24), linked, D-alanine substituted + 24 AMP + 24 H2O + 24 Diphosphate in the cytosol. Anteisoheptadecanoyl-lipoteichoic acid synthesis n=24 unlinked D-alanine substituted, encoded by SSI_RS10330. MetaNetX MNXR28777.
- Anteisoheptadecanoyllipoteichoic acid (n=24), linked, unsubstituted + 24 UDP-N-acetyl-alpha-D-glucosamine(2-) ⇌ Anteisoheptadecanoyllipoteichoic acid (n=24), linked, N-acetyl-D-glucosamine + 24 H+ + 24 UDP in the cytosol. anteisoheptadecanoyl-lipoteichoic acid synthesis (n=24), linked, N-acetylglucosamine substituted (EC 2.7.8.-), encoded by SSI_RS10690. MetaNetX MNXR67458.
- 24 D-alanine + 24 ATP + Myristoyllipoteichoic acid (n=24), linked, unsubstituted → 24 AMP + 24 H2O + Myristoyllipoteichoic acid (n=24), linked, D-alanine substituted + 24 Diphosphate in the cytosol. Myristoyl-lipoteichoic acid synthesis n=24 unlinked D-alanine substituted, encoded by SSI_RS10330. MetaNetX MNXR94336.
- 24 D-alanine + 24 ATP + Palmitoyllipoteichoic acid (n=24), linked, unsubstituted → 24 AMP + 24 H2O + Palmitoyllipoteichoic acid (n=24), linked, D-alanine substituted + 24 Diphosphate in the cytosol. Palmitoyl-lipoteichoic acid synthesis n=24 unlinked D-alanine substituted, encoded by SSI_RS10330. MetaNetX MNXR28773.
- Anteisopentadecanoyllipoteichoic acid (n=24), linked, unsubstituted + 24 D-alanine + 24 ATP → Anteisopentadecanoyllipoteichoic acid (n=24), linked, D-alanine substituted + 24 AMP + 24 H2O + 24 Diphosphate in the cytosol. Anteisopentadecanoyl-lipoteichoic acid synthesis n=24 unlinked D-alanine substituted, encoded by SSI_RS10330. MetaNetX MNXR80543.
- 24 D-alanine + 24 ATP + Isotetradecanoyllipoteichoic acid (n=24), linked, unsubstituted → 24 AMP + 24 H2O + Isotetradecanoyllipoteichoic acid (n=24), linked, D-alanine substituted + 24 Diphosphate in the cytosol. Isotetradecanoyl-lipoteichoic acid synthesis n=24 unlinked D-alanine substituted, encoded by SSI_RS10330. MetaNetX MNXR28778.
- 24 D-alanine + 24 ATP + Isopentadecanoyllipoteichoic acid (n=24), linked, unsubstituted → 24 AMP + 24 H2O + Isopentadecanoyllipoteichoic acid (n=24), linked, D-alanine substituted + 24 Diphosphate in the cytosol. Isopentadecanoyl-lipoteichoic acid synthesis n=24 unlinked D-alanine substituted, encoded by SSI_RS10330. MetaNetX MNXR28779.
- 24 D-alanine + 24 ATP + Isohexadecanoyllipoteichoic acid (n=24), linked, unsubstituted → 24 AMP + 24 H2O + Isohexadecanoyllipoteichoic acid (n=24), linked, D-alanine substituted + 24 Diphosphate in the cytosol. Isohexadecanoyl-lipoteichoic acid synthesis n=24 unlinked D-alanine substituted, encoded by SSI_RS10330. MetaNetX MNXR28781.
- Myristoyllipoteichoic acid (n=24), linked, unsubstituted + 24 UDP-N-acetyl-alpha-D-glucosamine(2-) ⇌ 24 H+ + Myristoyllipoteichoic acid (n=24), linked, N-acetyl-D-glucosamine + 24 UDP in the cytosol. myristoyl-lipoteichoic acid synthesis (n=24), linked, N-acetylglucosamine substituted (EC 2.7.8.-), encoded by SSI_RS10690. MetaNetX MNXR67455.
- Palmitoyllipoteichoic acid (n=24), linked, unsubstituted + 24 UDP-N-acetyl-alpha-D-glucosamine(2-) ⇌ 24 H+ + Palmitoyllipoteichoic acid (n=24), linked, N-acetyl-D-glucosamine + 24 UDP in the cytosol. palmitoyl-lipoteichoic acid synthesis (n=24), linked, N-acetylglucosamine substituted (EC 2.7.8.-), encoded by SSI_RS10690. MetaNetX MNXR67454.
- Anteisopentadecanoyllipoteichoic acid (n=24), linked, unsubstituted + 24 UDP-N-acetyl-alpha-D-glucosamine(2-) ⇌ Anteisopentadecanoyllipoteichoic acid (n=24), linked, N-acetyl-D-glucosamine + 24 H+ + 24 UDP in the cytosol. anteisopentadecanoyl-lipoteichoic acid synthesis (n=24), linked, N-acetylglucosamine substituted (EC 2.7.8.-), encoded by SSI_RS10690. MetaNetX MNXR67461.
- Isotetradecanoyllipoteichoic acid (n=24), linked, unsubstituted + 24 UDP-N-acetyl-alpha-D-glucosamine(2-) ⇌ 24 H+ + Isotetradecanoyllipoteichoic acid (n=24), linked, N-acetyl-D-glucosamine + 24 UDP in the cytosol. isotetradecanoyl-lipoteichoic acid synthesis (n=24), linked, N-acetylglucosamine substituted (EC 2.7.8.-), encoded by SSI_RS10690. MetaNetX MNXR67459.
- Isopentadecanoyllipoteichoic acid (n=24), linked, unsubstituted + 24 UDP-N-acetyl-alpha-D-glucosamine(2-) ⇌ 24 H+ + Isopentadecanoyllipoteichoic acid (n=24), linked, N-acetyl-D-glucosamine + 24 UDP in the cytosol. isopentadecanoyl-lipoteichoic acid synthesis (n=24), linked, N-acetylglucosamine substituted (EC 2.7.8.-), encoded by SSI_RS10690. MetaNetX MNXR67460.
- Isohexadecanoyllipoteichoic acid (n=24), linked, unsubstituted + 24 UDP-N-acetyl-alpha-D-glucosamine(2-) ⇌ 24 H+ + Isohexadecanoyllipoteichoic acid (n=24), linked, N-acetyl-D-glucosamine + 24 UDP in the cytosol. isohexadecanoyl-lipoteichoic acid synthesis (n=24), linked, N-acetylglucosamine substituted (EC 2.7.8.-), encoded by SSI_RS10690. MetaNetX MNXR67462.
- H+ + NADPH + UDP-N-acetyl-3-O-(1-carboxyvinyl)-D-glucosamine → NADP+ + UDP-N-acetylmuramate in the cytosol. UDP-N-acetylenolpyruvoylglucosamine reductase (EC 1.1.1.158), encoded by SSI_RS17475. MetaNetX MNXR55988.
- L-alanine + ATP + UDP-N-acetylmuramate → ADP + H+ + phosphate + UDP-N-acetylmuramoyl-L-alanine in the cytosol. UDP-N-acetylmuramoyl-L-alanine synthetase (EC 6.3.2.8), encoded by SSI_RS14735. MetaNetX MNXR55986.
- ATP + D-Glutamate + UDP-N-acetylmuramoyl-L-alanine → ADP + H+ + phosphate + UDP-N-acetylmuramoyl-L-alanyl-D-glutamate in the cytosol. UDP-N-acetylmuramoyl-L-alanyl-D-glutamate synthetase (EC 6.3.2.9), encoded by SSI_RS10530. MetaNetX MNXR5205.
- meso-2,6-Diaminoheptanedioate + ATP + UDP-N-acetylmuramoyl-L-alanyl-D-glutamate → ADP + H+ + phosphate + UDP-N-acetylmuramoyl-L-alanyl-D-gamma-glutamyl-meso-2,6-diaminopimelate in the cytosol. UDP-N-acetylmuramoyl-L-alanyl-D-glutamyl-meso-2,6-diaminopimelate synthetase (EC 6.3.2.13), no gene assigned. MetaNetX MNXR5186.
- D-Alanyl-D-alanine + ATP + UDP-N-acetylmuramoyl-L-alanyl-D-gamma-glutamyl-meso-2,6-diaminopimelate → ADP + H+ + phosphate + UDP-N-acetylmuramoyl-L-alanyl-D-glutamyl-meso-2,6-diaminopimeloyl-D-alanyl-D-alanine in the cytosol. UDP-N-acetylmuramoyl-L-alanyl-D-glutamyl-meso-2,6-diaminopimeloyl-D-alanyl-D-alanine synthetase (EC 6.3.2.15), no gene assigned. MetaNetX MNXR5251.
- Farnesyl diphosphate + 8 Isopentenyl diphosphate → 8 Diphosphate + Undecaprenyl diphosphate in the cytosol. Undecaprenyl diphosphate synthase (EC 2.5.1.31), encoded by SSI_RS15270. MetaNetX MNXR55990.

Genes: SSI_RS10690, SSI_RS10310, SSI_RS10315, SSI_RS10330, SSI_RS10325, SSI_RS10320, 1157486.3.609_5_4.peg, SSI_RS10125, SSI_RS04485, SSI_RS12085, SSI_RS10525, SSI_RS16665, SSI_RS07800, SSI_RS13295, 1157486.3.2217_3.peg, 1157486.3.2897_3.peg, SSI_RS10715, SSI_RS10740, SSI_RS10745, SSI_RS08245, SSI_RS10535, SSI_RS10530, SSI_RS14735, SSI_RS17475, SSI_RS12955, SSI_RS15270